lipid remodeling, cold stress in an organism or community that the file does not name (part 3 of 3)
Subsystem of Model Exported from COBRA Toolbox (emilpaulitz/PCM), a genome-scale metabolic model of an organism or community that the file does not name. It holds 306 reactions and 2 genes.

207. phytyl ester synthase, EC 2.3.1.-
   [FA0705] CoA 16:3(7Z,10Z,13Z) [(7Z,10Z,13Z)-Hexadecatrienoyl-CoA] [chloroplastMembrane] + [GL0201] DG(18:1(9Z)/16:2(7Z,10Z)), prokaryotic [chloroplastMembrane] + 0.459512 prot_G00093 [chloroplast] => Coenzyme A [chloroplast] + [GL0301] TG(16:2(7Z,10Z)_16:3(7Z,10Z,13Z)_18:1(9Z)) [plastoglobuli]
   Genes: ATN13_1G51210

208. phytyl ester synthase, EC 2.3.1.-
   [FA0705] CoA 16:3(7Z,10Z,13Z) [(7Z,10Z,13Z)-Hexadecatrienoyl-CoA] [chloroplastMembrane] + [GL0201] DG(18:1(9Z)/16:2(7Z,10Z)), prokaryotic [chloroplastMembrane] + 0.462156 prot_G00913 [chloroplast] => Coenzyme A [chloroplast] + [GL0301] TG(16:2(7Z,10Z)_16:3(7Z,10Z,13Z)_18:1(9Z)) [plastoglobuli]
   Genes: ATN13_3G35910

209. phytyl ester synthase, EC 2.3.1.-
   [FA0705] CoA 16:3(7Z,10Z,13Z) [(7Z,10Z,13Z)-Hexadecatrienoyl-CoA] [chloroplastMembrane] + [GL0201] DG(18:2(9Z,12Z)/16:1(7Z)), prokaryotic [chloroplastMembrane] + 0.459512 prot_G00093 [chloroplast] => Coenzyme A [chloroplast] + [GL0301] TG(16:1(7Z)_16:3(7Z,10Z,13Z)_18:2(9Z,12Z)) [plastoglobuli]
   Genes: ATN13_1G51210

210. phytyl ester synthase, EC 2.3.1.-
   [FA0705] CoA 16:3(7Z,10Z,13Z) [(7Z,10Z,13Z)-Hexadecatrienoyl-CoA] [chloroplastMembrane] + [GL0201] DG(18:2(9Z,12Z)/16:1(7Z)), prokaryotic [chloroplastMembrane] + 0.462156 prot_G00913 [chloroplast] => Coenzyme A [chloroplast] + [GL0301] TG(16:1(7Z)_16:3(7Z,10Z,13Z)_18:2(9Z,12Z)) [plastoglobuli]
   Genes: ATN13_3G35910

211. phytyl ester synthase, EC 2.3.1.-
   [FA0705] CoA 16:3(7Z,10Z,13Z) [(7Z,10Z,13Z)-Hexadecatrienoyl-CoA] [chloroplastMembrane] + [GL0201] DG(18:2(9Z,12Z)/16:2(7Z,10Z)), prokaryotic [chloroplastMembrane] + 0.459512 prot_G00093 [chloroplast] => Coenzyme A [chloroplast] + [GL0301] TG(16:2(7Z,10Z)_16:3(7Z,10Z,13Z)_18:2(9Z,12Z)) [plastoglobuli]
   Genes: ATN13_1G51210

212. phytyl ester synthase, EC 2.3.1.-
   [FA0705] CoA 16:3(7Z,10Z,13Z) [(7Z,10Z,13Z)-Hexadecatrienoyl-CoA] [chloroplastMembrane] + [GL0201] DG(18:2(9Z,12Z)/16:2(7Z,10Z)), prokaryotic [chloroplastMembrane] + 0.462156 prot_G00913 [chloroplast] => Coenzyme A [chloroplast] + [GL0301] TG(16:2(7Z,10Z)_16:3(7Z,10Z,13Z)_18:2(9Z,12Z)) [plastoglobuli]
   Genes: ATN13_3G35910

213. phytyl ester synthase, EC 2.3.1.-
   [FA0706] 16:0-acp [Hexadecanoyl-[acyl-carrier-protein]] [chloroplast] + [GL0201] DG(16:2(7Z,10Z)/16:3(7Z,10Z,13Z)) [chloroplastMembrane] + 0.459512 prot_G00093 [chloroplast] => holo-[acyl-carrier-protein] [chloroplast] + [GL0301] TG(16:2(7Z,10Z)/16:3(7Z,10Z,13Z)/16:0) [plastoglobuli]
   Genes: ATN13_1G51210

214. phytyl ester synthase, EC 2.3.1.-
   [FA0706] 16:0-acp [Hexadecanoyl-[acyl-carrier-protein]] [chloroplast] + [GL0201] DG(16:2(7Z,10Z)/16:3(7Z,10Z,13Z)) [chloroplastMembrane] + 0.462156 prot_G00913 [chloroplast] => holo-[acyl-carrier-protein] [chloroplast] + [GL0301] TG(16:2(7Z,10Z)/16:3(7Z,10Z,13Z)/16:0) [plastoglobuli]
   Genes: ATN13_3G35910

215. phytyl ester synthase, EC 2.3.1.-
   [FA0705] CoA 16:3(7Z,10Z,13Z) [(7Z,10Z,13Z)-Hexadecatrienoyl-CoA] [chloroplastMembrane] + [GL0201] DG(18:2(9Z,12Z)/16:3(7Z,10Z,13Z)), prokaryotic [chloroplastMembrane] + 0.459512 prot_G00093 [chloroplast] => Coenzyme A [chloroplast] + [GL0301] TG(18:2(9Z,12Z)/16:3(7Z,10Z,13Z)/16:3(7Z,10Z,13Z)) [plastoglobuli]
   Genes: ATN13_1G51210

216. phytyl ester synthase, EC 2.3.1.-
   [FA0705] CoA 16:3(7Z,10Z,13Z) [(7Z,10Z,13Z)-Hexadecatrienoyl-CoA] [chloroplastMembrane] + [GL0201] DG(18:2(9Z,12Z)/16:3(7Z,10Z,13Z)), prokaryotic [chloroplastMembrane] + 0.462156 prot_G00913 [chloroplast] => Coenzyme A [chloroplast] + [GL0301] TG(18:2(9Z,12Z)/16:3(7Z,10Z,13Z)/16:3(7Z,10Z,13Z)) [plastoglobuli]
   Genes: ATN13_3G35910

217. phytyl ester synthase, EC 2.3.1.-
   [FA0705] CoA 16:3(7Z,10Z,13Z) [(7Z,10Z,13Z)-Hexadecatrienoyl-CoA] [chloroplastMembrane] + [GL0201] DG(18:3(9Z,12Z,15Z)/16:2(7Z,10Z)), prokaryotic [chloroplastMembrane] + 0.459512 prot_G00093 [chloroplast] => Coenzyme A [chloroplast] + [GL0301] TG(16:2(7Z,10Z)_16:3(7Z,10Z,13Z)_18:3(9Z,12Z,15Z)) [plastoglobuli]
   Genes: ATN13_1G51210

218. phytyl ester synthase, EC 2.3.1.-
   [FA0705] CoA 16:3(7Z,10Z,13Z) [(7Z,10Z,13Z)-Hexadecatrienoyl-CoA] [chloroplastMembrane] + [GL0201] DG(18:3(9Z,12Z,15Z)/16:2(7Z,10Z)), prokaryotic [chloroplastMembrane] + 0.462156 prot_G00913 [chloroplast] => Coenzyme A [chloroplast] + [GL0301] TG(16:2(7Z,10Z)_16:3(7Z,10Z,13Z)_18:3(9Z,12Z,15Z)) [plastoglobuli]
   Genes: ATN13_3G35910

219. phytyl ester synthase, EC 2.3.1.-
   [FA0705] CoA 16:3(7Z,10Z,13Z) [(7Z,10Z,13Z)-Hexadecatrienoyl-CoA] [chloroplastMembrane] + [GL0201] DG(18:3(9Z,12Z,15Z)/16:3(7Z,10Z,13Z)), prokaryotic [chloroplastMembrane] + 0.459512 prot_G00093 [chloroplast] => Coenzyme A [chloroplast] + [GL0301] TG(18:3(9Z,12Z,15Z)/16:3(7Z,10Z,13Z)/16:3(7Z,10Z,13Z)) [plastoglobuli]
   Genes: ATN13_1G51210

220. phytyl ester synthase, EC 2.3.1.-
   [FA0705] CoA 16:3(7Z,10Z,13Z) [(7Z,10Z,13Z)-Hexadecatrienoyl-CoA] [chloroplastMembrane] + [GL0201] DG(18:3(9Z,12Z,15Z)/16:3(7Z,10Z,13Z)), prokaryotic [chloroplastMembrane] + 0.462156 prot_G00913 [chloroplast] => Coenzyme A [chloroplast] + [GL0301] TG(18:3(9Z,12Z,15Z)/16:3(7Z,10Z,13Z)/16:3(7Z,10Z,13Z)) [plastoglobuli]
   Genes: ATN13_3G35910

221. phytyl ester synthase, EC 2.3.1.-
   [FA0705] CoA 16:3(7Z,10Z,13Z) [(7Z,10Z,13Z)-Hexadecatrienoyl-CoA] [chloroplastMembrane] + [GL0201] DG(18:1(9Z)_18:2(9Z,12Z)) [chloroplastMembrane] + 0.459512 prot_G00093 [chloroplast] => Coenzyme A [chloroplast] + [GL0301] TG(16:3(7Z,10Z,13Z)_18:1(9Z)_18:2(9Z,12Z)) [plastoglobuli]
   Genes: ATN13_1G51210

222. phytyl ester synthase, EC 2.3.1.-
   [FA0705] CoA 16:3(7Z,10Z,13Z) [(7Z,10Z,13Z)-Hexadecatrienoyl-CoA] [chloroplastMembrane] + [GL0201] DG(18:1(9Z)_18:2(9Z,12Z)) [chloroplastMembrane] + 0.462156 prot_G00913 [chloroplast] => Coenzyme A [chloroplast] + [GL0301] TG(16:3(7Z,10Z,13Z)_18:1(9Z)_18:2(9Z,12Z)) [plastoglobuli]
   Genes: ATN13_3G35910

223. phytyl ester synthase, EC 2.3.1.-
   [FA0705] CoA 16:3(7Z,10Z,13Z) [(7Z,10Z,13Z)-Hexadecatrienoyl-CoA] [chloroplastMembrane] + [GL0201] DG(18:2(9Z,12Z)/18:2(9Z,12Z)) [chloroplastMembrane] + 0.459512 prot_G00093 [chloroplast] => Coenzyme A [chloroplast] + [GL0301] TG(16:3(7Z,10Z,13Z)_18:2(9Z,12Z)_18:2(9Z,12Z)) [plastoglobuli]
   Genes: ATN13_1G51210

224. phytyl ester synthase, EC 2.3.1.-
   [FA0705] CoA 16:3(7Z,10Z,13Z) [(7Z,10Z,13Z)-Hexadecatrienoyl-CoA] [chloroplastMembrane] + [GL0201] DG(18:2(9Z,12Z)/18:2(9Z,12Z)) [chloroplastMembrane] + 0.462156 prot_G00913 [chloroplast] => Coenzyme A [chloroplast] + [GL0301] TG(16:3(7Z,10Z,13Z)_18:2(9Z,12Z)_18:2(9Z,12Z)) [plastoglobuli]
   Genes: ATN13_3G35910

225. phytyl ester synthase, EC 2.3.1.-
   [FA0705] CoA 16:3(7Z,10Z,13Z) [(7Z,10Z,13Z)-Hexadecatrienoyl-CoA] [chloroplastMembrane] + [GL0201] DG(18:3(9Z,12Z,15Z)/18:3(9Z,12Z,15Z)) [chloroplastMembrane] + 0.459512 prot_G00093 [chloroplast] => Coenzyme A [chloroplast] + [GL0301] TG(16:3(7Z,10Z,13Z)_18:3(9Z,12Z,15Z)_18:3(9Z,12Z,15Z)) [plastoglobuli]
   Genes: ATN13_1G51210

226. phytyl ester synthase, EC 2.3.1.-
   [FA0705] CoA 16:3(7Z,10Z,13Z) [(7Z,10Z,13Z)-Hexadecatrienoyl-CoA] [chloroplastMembrane] + [GL0201] DG(18:3(9Z,12Z,15Z)/18:3(9Z,12Z,15Z)) [chloroplastMembrane] + 0.462156 prot_G00913 [chloroplast] => Coenzyme A [chloroplast] + [GL0301] TG(16:3(7Z,10Z,13Z)_18:3(9Z,12Z,15Z)_18:3(9Z,12Z,15Z)) [plastoglobuli]
   Genes: ATN13_3G35910

227. phytyl ester synthase, EC 2.3.1.-
   [FA0706] 18:0-acp [Stearoyl-(acyl-carrier-protein)] [chloroplast] + [GL0201] DG(16:0/16:0) [chloroplastMembrane] + 0.459512 prot_G00093 [chloroplast] => holo-[acyl-carrier-protein] [chloroplast] + [GL0301] TG(16:0/16:0/18:0) [plastoglobuli]
   Genes: ATN13_1G51210

228. phytyl ester synthase, EC 2.3.1.-
   [FA0706] 18:0-acp [Stearoyl-(acyl-carrier-protein)] [chloroplast] + [GL0201] DG(16:0/16:0) [chloroplastMembrane] + 0.462156 prot_G00913 [chloroplast] => holo-[acyl-carrier-protein] [chloroplast] + [GL0301] TG(16:0/16:0/18:0) [plastoglobuli]
   Genes: ATN13_3G35910

229. phytyl ester synthase, EC 2.3.1.-
   [FA0706] 18:0-acp [Stearoyl-(acyl-carrier-protein)] [chloroplast] + [GL0201] DG(16:1(7Z)_16:0) [chloroplastMembrane] + 0.459512 prot_G00093 [chloroplast] => holo-[acyl-carrier-protein] [chloroplast] + [GL0301] TG(16:1(7Z)/16:0/18:0) [plastoglobuli]
   Genes: ATN13_1G51210

230. phytyl ester synthase, EC 2.3.1.-
   [FA0706] 18:0-acp [Stearoyl-(acyl-carrier-protein)] [chloroplast] + [GL0201] DG(16:1(7Z)_16:0) [chloroplastMembrane] + 0.462156 prot_G00913 [chloroplast] => holo-[acyl-carrier-protein] [chloroplast] + [GL0301] TG(16:1(7Z)/16:0/18:0) [plastoglobuli]
   Genes: ATN13_3G35910

231. phytyl ester synthase, EC 2.3.1.-
   [FA0706] 18:0-acp [Stearoyl-(acyl-carrier-protein)] [chloroplast] + [GL0201] DG(16:1(7Z)/16:1(7Z)) [chloroplastMembrane] + 0.459512 prot_G00093 [chloroplast] => holo-[acyl-carrier-protein] [chloroplast] + [GL0301] TG(16:1(7Z)/16:1(7Z)/18:0) [plastoglobuli]
   Genes: ATN13_1G51210

232. phytyl ester synthase, EC 2.3.1.-
   [FA0706] 18:0-acp [Stearoyl-(acyl-carrier-protein)] [chloroplast] + [GL0201] DG(16:1(7Z)/16:1(7Z)) [chloroplastMembrane] + 0.462156 prot_G00913 [chloroplast] => holo-[acyl-carrier-protein] [chloroplast] + [GL0301] TG(16:1(7Z)/16:1(7Z)/18:0) [plastoglobuli]
   Genes: ATN13_3G35910

233. phytyl ester synthase, EC 2.3.1.-
   [FA0706] 16:0-acp [Hexadecanoyl-[acyl-carrier-protein]] [chloroplast] + [GL0201] DG(18:1(9Z)/16:0), prokaryotic [chloroplastMembrane] + 0.459512 prot_G00093 [chloroplast] => holo-[acyl-carrier-protein] [chloroplast] + [GL0301] TG(16:0_16:0_18:1(9Z)) [plastoglobuli]
   Genes: ATN13_1G51210

234. phytyl ester synthase, EC 2.3.1.-
   [FA0706] 16:0-acp [Hexadecanoyl-[acyl-carrier-protein]] [chloroplast] + [GL0201] DG(18:1(9Z)/16:0), prokaryotic [chloroplastMembrane] + 0.462156 prot_G00913 [chloroplast] => holo-[acyl-carrier-protein] [chloroplast] + [GL0301] TG(16:0_16:0_18:1(9Z)) [plastoglobuli]
   Genes: ATN13_3G35910

235. phytyl ester synthase, EC 2.3.1.-
   [FA0706] 18:0-acp [Stearoyl-(acyl-carrier-protein)] [chloroplast] + [GL0201] DG(16:1(7Z)_16:2(7Z,10Z)) [chloroplastMembrane] + 0.459512 prot_G00093 [chloroplast] => holo-[acyl-carrier-protein] [chloroplast] + [GL0301] TG(16:1(7Z)/16:2(7Z,10Z)/18:0) [plastoglobuli]
   Genes: ATN13_1G51210

236. phytyl ester synthase, EC 2.3.1.-
   [FA0706] 18:0-acp [Stearoyl-(acyl-carrier-protein)] [chloroplast] + [GL0201] DG(16:1(7Z)_16:2(7Z,10Z)) [chloroplastMembrane] + 0.462156 prot_G00913 [chloroplast] => holo-[acyl-carrier-protein] [chloroplast] + [GL0301] TG(16:1(7Z)/16:2(7Z,10Z)/18:0) [plastoglobuli]
   Genes: ATN13_3G35910

237. phytyl ester synthase, EC 2.3.1.-
   [FA0706] 18:0-acp [Stearoyl-(acyl-carrier-protein)] [chloroplast] + [GL0201] DG(16:2(7Z,10Z)/16:2(7Z,10Z)) [chloroplastMembrane] + 0.459512 prot_G00093 [chloroplast] => holo-[acyl-carrier-protein] [chloroplast] + [GL0301] TG(16:2(7Z,10Z)/16:2(7Z,10Z)/18:0) [plastoglobuli]
   Genes: ATN13_1G51210

238. phytyl ester synthase, EC 2.3.1.-
   [FA0706] 18:0-acp [Stearoyl-(acyl-carrier-protein)] [chloroplast] + [GL0201] DG(16:2(7Z,10Z)/16:2(7Z,10Z)) [chloroplastMembrane] + 0.462156 prot_G00913 [chloroplast] => holo-[acyl-carrier-protein] [chloroplast] + [GL0301] TG(16:2(7Z,10Z)/16:2(7Z,10Z)/18:0) [plastoglobuli]
   Genes: ATN13_3G35910

239. phytyl ester synthase, EC 2.3.1.-
   [FA0706] 18:0-acp [Stearoyl-(acyl-carrier-protein)] [chloroplast] + [GL0201] DG(16:2(7Z,10Z)/16:3(7Z,10Z,13Z)) [chloroplastMembrane] + 0.459512 prot_G00093 [chloroplast] => holo-[acyl-carrier-protein] [chloroplast] + [GL0301] TG(16:2(7Z,10Z)/16:3(7Z,10Z,13Z)/18:0) [plastoglobuli]
   Genes: ATN13_1G51210

240. phytyl ester synthase, EC 2.3.1.-
   [FA0706] 18:0-acp [Stearoyl-(acyl-carrier-protein)] [chloroplast] + [GL0201] DG(16:2(7Z,10Z)/16:3(7Z,10Z,13Z)) [chloroplastMembrane] + 0.462156 prot_G00913 [chloroplast] => holo-[acyl-carrier-protein] [chloroplast] + [GL0301] TG(16:2(7Z,10Z)/16:3(7Z,10Z,13Z)/18:0) [plastoglobuli]
   Genes: ATN13_3G35910

241. phytyl ester synthase, EC 2.3.1.-
   [FA0706] 18:0-acp [Stearoyl-(acyl-carrier-protein)] [chloroplast] + [GL0201] DG(18:1(9Z)/16:0), prokaryotic [chloroplastMembrane] + 0.459512 prot_G00093 [chloroplast] => holo-[acyl-carrier-protein] [chloroplast] + [GL0301] TG(18:1(9Z)/16:0/18:0) [plastoglobuli]
   Genes: ATN13_1G51210

242. phytyl ester synthase, EC 2.3.1.-
   [FA0706] 18:0-acp [Stearoyl-(acyl-carrier-protein)] [chloroplast] + [GL0201] DG(18:1(9Z)/16:0), prokaryotic [chloroplastMembrane] + 0.462156 prot_G00913 [chloroplast] => holo-[acyl-carrier-protein] [chloroplast] + [GL0301] TG(18:1(9Z)/16:0/18:0) [plastoglobuli]
   Genes: ATN13_3G35910

243. phytyl ester synthase, EC 2.3.1.-
   [FA0706] 18:0-acp [Stearoyl-(acyl-carrier-protein)] [chloroplast] + [GL0201] DG(18:1(9Z)/16:1(7Z)), prokaryotic [chloroplastMembrane] + 0.459512 prot_G00093 [chloroplast] => holo-[acyl-carrier-protein] [chloroplast] + [GL0301] TG(18:1(9Z)/16:1(7Z)/18:0) [plastoglobuli]
   Genes: ATN13_1G51210

244. phytyl ester synthase, EC 2.3.1.-
   [FA0706] 18:0-acp [Stearoyl-(acyl-carrier-protein)] [chloroplast] + [GL0201] DG(18:1(9Z)/16:1(7Z)), prokaryotic [chloroplastMembrane] + 0.462156 prot_G00913 [chloroplast] => holo-[acyl-carrier-protein] [chloroplast] + [GL0301] TG(18:1(9Z)/16:1(7Z)/18:0) [plastoglobuli]
   Genes: ATN13_3G35910

245. phytyl ester synthase, EC 2.3.1.-
   [FA0706] 18:0-acp [Stearoyl-(acyl-carrier-protein)] [chloroplast] + [GL0201] DG(18:1(9Z)/16:2(7Z,10Z)), prokaryotic [chloroplastMembrane] + 0.459512 prot_G00093 [chloroplast] => holo-[acyl-carrier-protein] [chloroplast] + [GL0301] TG(18:1(9Z)/16:2(7Z,10Z)/18:0) [plastoglobuli]
   Genes: ATN13_1G51210

246. phytyl ester synthase, EC 2.3.1.-
   [FA0706] 18:0-acp [Stearoyl-(acyl-carrier-protein)] [chloroplast] + [GL0201] DG(18:1(9Z)/16:2(7Z,10Z)), prokaryotic [chloroplastMembrane] + 0.462156 prot_G00913 [chloroplast] => holo-[acyl-carrier-protein] [chloroplast] + [GL0301] TG(18:1(9Z)/16:2(7Z,10Z)/18:0) [plastoglobuli]
   Genes: ATN13_3G35910

247. phytyl ester synthase, EC 2.3.1.-
   [FA0706] 18:0-acp [Stearoyl-(acyl-carrier-protein)] [chloroplast] + [GL0201] DG(18:2(9Z,12Z)/16:1(7Z)), prokaryotic [chloroplastMembrane] + 0.459512 prot_G00093 [chloroplast] => holo-[acyl-carrier-protein] [chloroplast] + [GL0301] TG(18:2(9Z,12Z)/16:1(7Z)/18:0) [plastoglobuli]
   Genes: ATN13_1G51210

248. phytyl ester synthase, EC 2.3.1.-
   [FA0706] 18:0-acp [Stearoyl-(acyl-carrier-protein)] [chloroplast] + [GL0201] DG(18:2(9Z,12Z)/16:1(7Z)), prokaryotic [chloroplastMembrane] + 0.462156 prot_G00913 [chloroplast] => holo-[acyl-carrier-protein] [chloroplast] + [GL0301] TG(18:2(9Z,12Z)/16:1(7Z)/18:0) [plastoglobuli]
   Genes: ATN13_3G35910

249. phytyl ester synthase, EC 2.3.1.-
   [FA0706] 18:0-acp [Stearoyl-(acyl-carrier-protein)] [chloroplast] + [GL0201] DG(18:2(9Z,12Z)/16:2(7Z,10Z)), prokaryotic [chloroplastMembrane] + 0.459512 prot_G00093 [chloroplast] => holo-[acyl-carrier-protein] [chloroplast] + [GL0301] TG(18:2(9Z,12Z)/16:2(7Z,10Z)/18:0) [plastoglobuli]
   Genes: ATN13_1G51210

250. phytyl ester synthase, EC 2.3.1.-
   [FA0706] 18:0-acp [Stearoyl-(acyl-carrier-protein)] [chloroplast] + [GL0201] DG(18:2(9Z,12Z)/16:2(7Z,10Z)), prokaryotic [chloroplastMembrane] + 0.462156 prot_G00913 [chloroplast] => holo-[acyl-carrier-protein] [chloroplast] + [GL0301] TG(18:2(9Z,12Z)/16:2(7Z,10Z)/18:0) [plastoglobuli]
   Genes: ATN13_3G35910

251. phytyl ester synthase, EC 2.3.1.-
   [FA0706] 18:0-acp [Stearoyl-(acyl-carrier-protein)] [chloroplast] + [GL0201] DG(18:2(9Z,12Z)/16:3(7Z,10Z,13Z)), prokaryotic [chloroplastMembrane] + 0.459512 prot_G00093 [chloroplast] => holo-[acyl-carrier-protein] [chloroplast] + [GL0301] TG(18:2(9Z,12Z)/16:3(7Z,10Z,13Z)/18:0) [plastoglobuli]
   Genes: ATN13_1G51210

252. phytyl ester synthase, EC 2.3.1.-
   [FA0706] 18:0-acp [Stearoyl-(acyl-carrier-protein)] [chloroplast] + [GL0201] DG(18:2(9Z,12Z)/16:3(7Z,10Z,13Z)), prokaryotic [chloroplastMembrane] + 0.462156 prot_G00913 [chloroplast] => holo-[acyl-carrier-protein] [chloroplast] + [GL0301] TG(18:2(9Z,12Z)/16:3(7Z,10Z,13Z)/18:0) [plastoglobuli]
   Genes: ATN13_3G35910

253. phytyl ester synthase, EC 2.3.1.-
   [FA0706] 16:0-acp [Hexadecanoyl-[acyl-carrier-protein]] [chloroplast] + [GL0201] DG(18:1(9Z)/16:1(7Z)), prokaryotic [chloroplastMembrane] + 0.459512 prot_G00093 [chloroplast] => holo-[acyl-carrier-protein] [chloroplast] + [GL0301] TG(16:0_16:1(7Z)_18:1(9Z)) [plastoglobuli]
   Genes: ATN13_1G51210

254. phytyl ester synthase, EC 2.3.1.-
   [FA0706] 16:0-acp [Hexadecanoyl-[acyl-carrier-protein]] [chloroplast] + [GL0201] DG(18:1(9Z)/16:1(7Z)), prokaryotic [chloroplastMembrane] + 0.462156 prot_G00913 [chloroplast] => holo-[acyl-carrier-protein] [chloroplast] + [GL0301] TG(16:0_16:1(7Z)_18:1(9Z)) [plastoglobuli]
   Genes: ATN13_3G35910

255. phytyl ester synthase, EC 2.3.1.-
   [FA0706] 18:0-acp [Stearoyl-(acyl-carrier-protein)] [chloroplast] + [GL0201] DG(18:3(9Z,12Z,15Z)/16:2(7Z,10Z)), prokaryotic [chloroplastMembrane] + 0.459512 prot_G00093 [chloroplast] => holo-[acyl-carrier-protein] [chloroplast] + [GL0301] TG(18:3(9Z,12Z,15Z)/16:2(7Z,10Z)/18:0) [plastoglobuli]
   Genes: ATN13_1G51210

256. phytyl ester synthase, EC 2.3.1.-
   [FA0706] 18:0-acp [Stearoyl-(acyl-carrier-protein)] [chloroplast] + [GL0201] DG(18:3(9Z,12Z,15Z)/16:2(7Z,10Z)), prokaryotic [chloroplastMembrane] + 0.462156 prot_G00913 [chloroplast] => holo-[acyl-carrier-protein] [chloroplast] + [GL0301] TG(18:3(9Z,12Z,15Z)/16:2(7Z,10Z)/18:0) [plastoglobuli]
   Genes: ATN13_3G35910

257. phytyl ester synthase, EC 2.3.1.-
   [FA0706] 18:0-acp [Stearoyl-(acyl-carrier-protein)] [chloroplast] + [GL0201] DG(18:3(9Z,12Z,15Z)/16:3(7Z,10Z,13Z)), prokaryotic [chloroplastMembrane] + 0.459512 prot_G00093 [chloroplast] => holo-[acyl-carrier-protein] [chloroplast] + [GL0301] TG(18:3(9Z,12Z,15Z)/16:3(7Z,10Z,13Z)/18:0) [plastoglobuli]
   Genes: ATN13_1G51210

258. phytyl ester synthase, EC 2.3.1.-
   [FA0706] 18:0-acp [Stearoyl-(acyl-carrier-protein)] [chloroplast] + [GL0201] DG(18:3(9Z,12Z,15Z)/16:3(7Z,10Z,13Z)), prokaryotic [chloroplastMembrane] + 0.462156 prot_G00913 [chloroplast] => holo-[acyl-carrier-protein] [chloroplast] + [GL0301] TG(18:3(9Z,12Z,15Z)/16:3(7Z,10Z,13Z)/18:0) [plastoglobuli]
   Genes: ATN13_3G35910

259. phytyl ester synthase, EC 2.3.1.-
   [FA0706] 18:0-acp [Stearoyl-(acyl-carrier-protein)] [chloroplast] + [GL0201] DG(18:1(9Z)_18:2(9Z,12Z)) [chloroplastMembrane] + 0.459512 prot_G00093 [chloroplast] => holo-[acyl-carrier-protein] [chloroplast] + [GL0301] TG(18:1(9Z)/18:2(9Z,12Z)/18:0) [plastoglobuli]
   Genes: ATN13_1G51210

260. phytyl ester synthase, EC 2.3.1.-
   [FA0706] 18:0-acp [Stearoyl-(acyl-carrier-protein)] [chloroplast] + [GL0201] DG(18:1(9Z)_18:2(9Z,12Z)) [chloroplastMembrane] + 0.462156 prot_G00913 [chloroplast] => holo-[acyl-carrier-protein] [chloroplast] + [GL0301] TG(18:1(9Z)/18:2(9Z,12Z)/18:0) [plastoglobuli]
   Genes: ATN13_3G35910

261. phytyl ester synthase, EC 2.3.1.-
   [FA0706] 18:0-acp [Stearoyl-(acyl-carrier-protein)] [chloroplast] + [GL0201] DG(18:2(9Z,12Z)/18:2(9Z,12Z)) [chloroplastMembrane] + 0.459512 prot_G00093 [chloroplast] => holo-[acyl-carrier-protein] [chloroplast] + [GL0301] TG(18:2(9Z,12Z)/18:2(9Z,12Z)/18:0) [plastoglobuli]
   Genes: ATN13_1G51210

262. phytyl ester synthase, EC 2.3.1.-
   [FA0706] 18:0-acp [Stearoyl-(acyl-carrier-protein)] [chloroplast] + [GL0201] DG(18:2(9Z,12Z)/18:2(9Z,12Z)) [chloroplastMembrane] + 0.462156 prot_G00913 [chloroplast] => holo-[acyl-carrier-protein] [chloroplast] + [GL0301] TG(18:2(9Z,12Z)/18:2(9Z,12Z)/18:0) [plastoglobuli]
   Genes: ATN13_3G35910

263. phytyl ester synthase, EC 2.3.1.-
   [FA0706] 18:0-acp [Stearoyl-(acyl-carrier-protein)] [chloroplast] + [GL0201] DG(18:3(9Z,12Z,15Z)/18:3(9Z,12Z,15Z)) [chloroplastMembrane] + 0.459512 prot_G00093 [chloroplast] => holo-[acyl-carrier-protein] [chloroplast] + [GL0301] TG(18:3(9Z,12Z,15Z)/18:3(9Z,12Z,15Z)/18:0) [plastoglobuli]
   Genes: ATN13_1G51210

264. phytyl ester synthase, EC 2.3.1.-
   [FA0706] 18:0-acp [Stearoyl-(acyl-carrier-protein)] [chloroplast] + [GL0201] DG(18:3(9Z,12Z,15Z)/18:3(9Z,12Z,15Z)) [chloroplastMembrane] + 0.462156 prot_G00913 [chloroplast] => holo-[acyl-carrier-protein] [chloroplast] + [GL0301] TG(18:3(9Z,12Z,15Z)/18:3(9Z,12Z,15Z)/18:0) [plastoglobuli]
   Genes: ATN13_3G35910

265. phytyl ester synthase, EC 2.3.1.-
   [FA0706] 18:1(9Z)-acp [Oleoyl-(acyl-carrier-protein)] [chloroplast] + [GL0201] DG(16:0/16:0) [chloroplastMembrane] + 0.459512 prot_G00093 [chloroplast] => holo-[acyl-carrier-protein] [chloroplast] + [GL0301] TG(16:0_16:0_18:1(9Z)) [plastoglobuli]
   Genes: ATN13_1G51210

266. phytyl ester synthase, EC 2.3.1.-
   [FA0706] 18:1(9Z)-acp [Oleoyl-(acyl-carrier-protein)] [chloroplast] + [GL0201] DG(16:0/16:0) [chloroplastMembrane] + 0.462156 prot_G00913 [chloroplast] => holo-[acyl-carrier-protein] [chloroplast] + [GL0301] TG(16:0_16:0_18:1(9Z)) [plastoglobuli]
   Genes: ATN13_3G35910

267. phytyl ester synthase, EC 2.3.1.-
   [FA0706] 18:1(9Z)-acp [Oleoyl-(acyl-carrier-protein)] [chloroplast] + [GL0201] DG(16:1(7Z)_16:0) [chloroplastMembrane] + 0.459512 prot_G00093 [chloroplast] => holo-[acyl-carrier-protein] [chloroplast] + [GL0301] TG(16:0_16:1(7Z)_18:1(9Z)) [plastoglobuli]
   Genes: ATN13_1G51210

268. phytyl ester synthase, EC 2.3.1.-
   [FA0706] 18:1(9Z)-acp [Oleoyl-(acyl-carrier-protein)] [chloroplast] + [GL0201] DG(16:1(7Z)_16:0) [chloroplastMembrane] + 0.462156 prot_G00913 [chloroplast] => holo-[acyl-carrier-protein] [chloroplast] + [GL0301] TG(16:0_16:1(7Z)_18:1(9Z)) [plastoglobuli]
   Genes: ATN13_3G35910

269. phytyl ester synthase, EC 2.3.1.-
   [FA0706] 18:1(9Z)-acp [Oleoyl-(acyl-carrier-protein)] [chloroplast] + [GL0201] DG(16:1(7Z)/16:1(7Z)) [chloroplastMembrane] + 0.459512 prot_G00093 [chloroplast] => holo-[acyl-carrier-protein] [chloroplast] + [GL0301] TG(16:1(7Z)_16:1(7Z)_18:1(9Z)) [plastoglobuli]
   Genes: ATN13_1G51210

270. phytyl ester synthase, EC 2.3.1.-
   [FA0706] 18:1(9Z)-acp [Oleoyl-(acyl-carrier-protein)] [chloroplast] + [GL0201] DG(16:1(7Z)/16:1(7Z)) [chloroplastMembrane] + 0.462156 prot_G00913 [chloroplast] => holo-[acyl-carrier-protein] [chloroplast] + [GL0301] TG(16:1(7Z)_16:1(7Z)_18:1(9Z)) [plastoglobuli]
   Genes: ATN13_3G35910

271. phytyl ester synthase, EC 2.3.1.-
   [FA0706] 18:1(9Z)-acp [Oleoyl-(acyl-carrier-protein)] [chloroplast] + [GL0201] DG(16:1(7Z)_16:2(7Z,10Z)) [chloroplastMembrane] + 0.459512 prot_G00093 [chloroplast] => holo-[acyl-carrier-protein] [chloroplast] + [GL0301] TG(16:1(7Z)_16:2(7Z,10Z)_18:1(9Z)) [plastoglobuli]
   Genes: ATN13_1G51210

272. phytyl ester synthase, EC 2.3.1.-
   [FA0706] 18:1(9Z)-acp [Oleoyl-(acyl-carrier-protein)] [chloroplast] + [GL0201] DG(16:1(7Z)_16:2(7Z,10Z)) [chloroplastMembrane] + 0.462156 prot_G00913 [chloroplast] => holo-[acyl-carrier-protein] [chloroplast] + [GL0301] TG(16:1(7Z)_16:2(7Z,10Z)_18:1(9Z)) [plastoglobuli]
   Genes: ATN13_3G35910

273. galactolipid galactosyltransferase, EC 2.4.1.184
   [GL0501] MGDG(16:1(7Z)/16:2(7Z,10Z)) [chloroplastMembrane] + [GL0501] MGDG(18:2(9Z,12Z)_18:3(9Z,12Z,15Z)) [chloroplastMembrane] + 0.447201 prot_standard [chloroplast] => [GL0201] DG(18:2(9Z,12Z)_18:3(9Z,12Z,15Z)) [chloroplastMembrane] + [GL0501] DGDG(16:1(7Z)_16:2(7Z,10Z)) [chloroplastMembrane]
   KEGG R04472; MetaNetX MNXR148753

274. phytyl ester synthase, EC 2.3.1.-
   [FA0706] 18:1(9Z)-acp [Oleoyl-(acyl-carrier-protein)] [chloroplast] + [GL0201] DG(18:2(9Z,12Z)_18:3(9Z,12Z,15Z)) [chloroplastMembrane] + 0.459512 prot_G00093 [chloroplast] => holo-[acyl-carrier-protein] [chloroplast] + [GL0301] TG(18:1(9Z)_18:2(9Z,12Z)_18:3(9Z,12Z,15Z)) [plastoglobuli]
   Genes: ATN13_1G51210

275. phytyl ester synthase, EC 2.3.1.-
   [FA0706] 18:1(9Z)-acp [Oleoyl-(acyl-carrier-protein)] [chloroplast] + [GL0201] DG(18:2(9Z,12Z)_18:3(9Z,12Z,15Z)) [chloroplastMembrane] + 0.462156 prot_G00913 [chloroplast] => holo-[acyl-carrier-protein] [chloroplast] + [GL0301] TG(18:1(9Z)_18:2(9Z,12Z)_18:3(9Z,12Z,15Z)) [plastoglobuli]
   Genes: ATN13_3G35910

276. phytyl ester synthase, EC 2.3.1.-
   [FA0705] CoA 18:2(9Z,12Z) [Linoleoyl-CoA] [chloroplastMembrane] + [GL0201] DG(18:2(9Z,12Z)_18:3(9Z,12Z,15Z)) [chloroplastMembrane] + 0.459512 prot_G00093 [chloroplast] => Coenzyme A [chloroplast] + [GL0301] TG(18:2(9Z,12Z)_18:2(9Z,12Z)_18:3(9Z,12Z,15Z)) [plastoglobuli]
   Genes: ATN13_1G51210

277. phytyl ester synthase, EC 2.3.1.-
   [FA0705] CoA 18:2(9Z,12Z) [Linoleoyl-CoA] [chloroplastMembrane] + [GL0201] DG(18:2(9Z,12Z)_18:3(9Z,12Z,15Z)) [chloroplastMembrane] + 0.462156 prot_G00913 [chloroplast] => Coenzyme A [chloroplast] + [GL0301] TG(18:2(9Z,12Z)_18:2(9Z,12Z)_18:3(9Z,12Z,15Z)) [plastoglobuli]
   Genes: ATN13_3G35910

278. phytyl ester synthase, EC 2.3.1.-
   [FA0705] CoA 18:3(9Z,12Z,15Z) [Linolenoyl-CoA] [chloroplastMembrane] + [GL0201] DG(18:2(9Z,12Z)_18:3(9Z,12Z,15Z)) [chloroplastMembrane] + 0.459512 prot_G00093 [chloroplast] => Coenzyme A [chloroplast] + [GL0301] TG(18:2(9Z,12Z)_18:3(9Z,12Z,15Z)_18:3(9Z,12Z,15Z)) [plastoglobuli]
   Genes: ATN13_1G51210

279. phytyl ester synthase, EC 2.3.1.-
   [FA0705] CoA 18:3(9Z,12Z,15Z) [Linolenoyl-CoA] [chloroplastMembrane] + [GL0201] DG(18:2(9Z,12Z)_18:3(9Z,12Z,15Z)) [chloroplastMembrane] + 0.462156 prot_G00913 [chloroplast] => Coenzyme A [chloroplast] + [GL0301] TG(18:2(9Z,12Z)_18:3(9Z,12Z,15Z)_18:3(9Z,12Z,15Z)) [plastoglobuli]
   Genes: ATN13_3G35910

280. phytyl ester synthase, EC 2.3.1.-
   [FA0706] 16:0-acp [Hexadecanoyl-[acyl-carrier-protein]] [chloroplast] + [GL0201] DG(18:2(9Z,12Z)_18:3(9Z,12Z,15Z)) [chloroplastMembrane] + 0.459512 prot_G00093 [chloroplast] => holo-[acyl-carrier-protein] [chloroplast] + [GL0301] TG(16:0_18:2(9Z,12Z)_18:3(9Z,12Z,15Z)) [plastoglobuli]
   Genes: ATN13_1G51210

281. phytyl ester synthase, EC 2.3.1.-
   [FA0706] 16:0-acp [Hexadecanoyl-[acyl-carrier-protein]] [chloroplast] + [GL0201] DG(18:2(9Z,12Z)_18:3(9Z,12Z,15Z)) [chloroplastMembrane] + 0.462156 prot_G00913 [chloroplast] => holo-[acyl-carrier-protein] [chloroplast] + [GL0301] TG(16:0_18:2(9Z,12Z)_18:3(9Z,12Z,15Z)) [plastoglobuli]
   Genes: ATN13_3G35910

282. phytyl ester synthase, EC 2.3.1.-
   [FA0705] CoA 16:1(7Z) [cis-hexadec-7-enoyl-CoA] [chloroplastMembrane] + [GL0201] DG(18:2(9Z,12Z)_18:3(9Z,12Z,15Z)) [chloroplastMembrane] + 0.459512 prot_G00093 [chloroplast] => Coenzyme A [chloroplast] + [GL0301] TG(16:1(7Z)_18:2(9Z,12Z)_18:3(9Z,12Z,15Z)) [plastoglobuli]
   Genes: ATN13_1G51210

283. phytyl ester synthase, EC 2.3.1.-
   [FA0705] CoA 16:1(7Z) [cis-hexadec-7-enoyl-CoA] [chloroplastMembrane] + [GL0201] DG(18:2(9Z,12Z)_18:3(9Z,12Z,15Z)) [chloroplastMembrane] + 0.462156 prot_G00913 [chloroplast] => Coenzyme A [chloroplast] + [GL0301] TG(16:1(7Z)_18:2(9Z,12Z)_18:3(9Z,12Z,15Z)) [plastoglobuli]
   Genes: ATN13_3G35910

284. phytyl ester synthase, EC 2.3.1.-
   [FA0705] CoA 16:2(7Z,10Z) [(7Z,10Z)-Hexadecadienoyl-CoA] [chloroplastMembrane] + [GL0201] DG(18:2(9Z,12Z)_18:3(9Z,12Z,15Z)) [chloroplastMembrane] + 0.459512 prot_G00093 [chloroplast] => Coenzyme A [chloroplast] + [GL0301] TG(16:2(7Z,10Z)_18:2(9Z,12Z)_18:3(9Z,12Z,15Z)) [plastoglobuli]
   Genes: ATN13_1G51210

285. phytyl ester synthase, EC 2.3.1.-
   [FA0705] CoA 16:2(7Z,10Z) [(7Z,10Z)-Hexadecadienoyl-CoA] [chloroplastMembrane] + [GL0201] DG(18:2(9Z,12Z)_18:3(9Z,12Z,15Z)) [chloroplastMembrane] + 0.462156 prot_G00913 [chloroplast] => Coenzyme A [chloroplast] + [GL0301] TG(16:2(7Z,10Z)_18:2(9Z,12Z)_18:3(9Z,12Z,15Z)) [plastoglobuli]
   Genes: ATN13_3G35910

286. phytyl ester synthase, EC 2.3.1.-
   [FA0705] CoA 16:3(7Z,10Z,13Z) [(7Z,10Z,13Z)-Hexadecatrienoyl-CoA] [chloroplastMembrane] + [GL0201] DG(18:2(9Z,12Z)_18:3(9Z,12Z,15Z)) [chloroplastMembrane] + 0.459512 prot_G00093 [chloroplast] => Coenzyme A [chloroplast] + [GL0301] TG(16:3(7Z,10Z,13Z)_18:2(9Z,12Z)_18:3(9Z,12Z,15Z)) [plastoglobuli]
   Genes: ATN13_1G51210

287. phytyl ester synthase, EC 2.3.1.-
   [FA0705] CoA 16:3(7Z,10Z,13Z) [(7Z,10Z,13Z)-Hexadecatrienoyl-CoA] [chloroplastMembrane] + [GL0201] DG(18:2(9Z,12Z)_18:3(9Z,12Z,15Z)) [chloroplastMembrane] + 0.462156 prot_G00913 [chloroplast] => Coenzyme A [chloroplast] + [GL0301] TG(16:3(7Z,10Z,13Z)_18:2(9Z,12Z)_18:3(9Z,12Z,15Z)) [plastoglobuli]
   Genes: ATN13_3G35910

288. phytyl ester synthase, EC 2.3.1.-
   [FA0706] 18:0-acp [Stearoyl-(acyl-carrier-protein)] [chloroplast] + [GL0201] DG(18:2(9Z,12Z)_18:3(9Z,12Z,15Z)) [chloroplastMembrane] + 0.459512 prot_G00093 [chloroplast] => holo-[acyl-carrier-protein] [chloroplast] + [GL0301] TG(18:2(9Z,12Z)/18:3(9Z,12Z,15Z)/18:0) [plastoglobuli]
   Genes: ATN13_1G51210

289. phytyl ester synthase, EC 2.3.1.-
   [FA0706] 18:0-acp [Stearoyl-(acyl-carrier-protein)] [chloroplast] + [GL0201] DG(18:2(9Z,12Z)_18:3(9Z,12Z,15Z)) [chloroplastMembrane] + 0.462156 prot_G00913 [chloroplast] => holo-[acyl-carrier-protein] [chloroplast] + [GL0301] TG(18:2(9Z,12Z)/18:3(9Z,12Z,15Z)/18:0) [plastoglobuli]
   Genes: ATN13_3G35910

290. galactolipid galactosyltransferase, EC 2.4.1.184
   [GL0501] MGDG(18:3(9Z,12Z,15Z)/18:3(9Z,12Z,15Z)) [chloroplastMembrane] + [GL0501] MGDG(16:0/18:3(9Z,12Z,15Z)), eukaryotic [chloroplastMembrane] + 0.447201 prot_standard [chloroplast] => [GL0501] DGDG(18:3(9Z,12Z,15Z)/18:3(9Z,12Z,15Z)) [chloroplastMembrane] + [GL0201] DG(16:0/18:3(9Z,12Z,15Z)), eukaryotic [chloroplastMembrane]
   KEGG R04472; MetaNetX MNXR148753

291. phytyl ester synthase, EC 2.3.1.-
   [FA0706] 18:1(9Z)-acp [Oleoyl-(acyl-carrier-protein)] [chloroplast] + [GL0201] DG(16:0/18:3(9Z,12Z,15Z)), eukaryotic [chloroplastMembrane] + 0.459512 prot_G00093 [chloroplast] => holo-[acyl-carrier-protein] [chloroplast] + [GL0301] TG(16:0_18:1(9Z)_18:3(9Z,12Z,15Z)) [plastoglobuli]
   Genes: ATN13_1G51210

292. phytyl ester synthase, EC 2.3.1.-
   [FA0706] 18:1(9Z)-acp [Oleoyl-(acyl-carrier-protein)] [chloroplast] + [GL0201] DG(16:0/18:3(9Z,12Z,15Z)), eukaryotic [chloroplastMembrane] + 0.462156 prot_G00913 [chloroplast] => holo-[acyl-carrier-protein] [chloroplast] + [GL0301] TG(16:0_18:1(9Z)_18:3(9Z,12Z,15Z)) [plastoglobuli]
   Genes: ATN13_3G35910

293. phytyl ester synthase, EC 2.3.1.-
   [FA0705] CoA 18:2(9Z,12Z) [Linoleoyl-CoA] [chloroplastMembrane] + [GL0201] DG(16:0/18:3(9Z,12Z,15Z)), eukaryotic [chloroplastMembrane] + 0.459512 prot_G00093 [chloroplast] => Coenzyme A [chloroplast] + [GL0301] TG(16:0_18:2(9Z,12Z)_18:3(9Z,12Z,15Z)) [plastoglobuli]
   Genes: ATN13_1G51210

294. phytyl ester synthase, EC 2.3.1.-
   [FA0705] CoA 18:2(9Z,12Z) [Linoleoyl-CoA] [chloroplastMembrane] + [GL0201] DG(16:0/18:3(9Z,12Z,15Z)), eukaryotic [chloroplastMembrane] + 0.462156 prot_G00913 [chloroplast] => Coenzyme A [chloroplast] + [GL0301] TG(16:0_18:2(9Z,12Z)_18:3(9Z,12Z,15Z)) [plastoglobuli]
   Genes: ATN13_3G35910

295. phytyl ester synthase, EC 2.3.1.-
   [FA0705] CoA 18:3(9Z,12Z,15Z) [Linolenoyl-CoA] [chloroplastMembrane] + [GL0201] DG(16:0/18:3(9Z,12Z,15Z)), eukaryotic [chloroplastMembrane] + 0.459512 prot_G00093 [chloroplast] => Coenzyme A [chloroplast] + [GL0301] TG(16:0_18:3(9Z,12Z,15Z)_18:3(9Z,12Z,15Z)) [plastoglobuli]
   Genes: ATN13_1G51210

296. phytyl ester synthase, EC 2.3.1.-
   [FA0705] CoA 18:3(9Z,12Z,15Z) [Linolenoyl-CoA] [chloroplastMembrane] + [GL0201] DG(16:0/18:3(9Z,12Z,15Z)), eukaryotic [chloroplastMembrane] + 0.462156 prot_G00913 [chloroplast] => Coenzyme A [chloroplast] + [GL0301] TG(16:0_18:3(9Z,12Z,15Z)_18:3(9Z,12Z,15Z)) [plastoglobuli]
   Genes: ATN13_3G35910

297. phytyl ester synthase, EC 2.3.1.-
   [FA0705] CoA 16:1(7Z) [cis-hexadec-7-enoyl-CoA] [chloroplastMembrane] + [GL0201] DG(16:0/18:3(9Z,12Z,15Z)), eukaryotic [chloroplastMembrane] + 0.459512 prot_G00093 [chloroplast] => Coenzyme A [chloroplast] + [GL0301] TG(16:0_16:1(7Z)_18:3(9Z,12Z,15Z)) [plastoglobuli]
   Genes: ATN13_1G51210

298. phytyl ester synthase, EC 2.3.1.-
   [FA0705] CoA 16:1(7Z) [cis-hexadec-7-enoyl-CoA] [chloroplastMembrane] + [GL0201] DG(16:0/18:3(9Z,12Z,15Z)), eukaryotic [chloroplastMembrane] + 0.462156 prot_G00913 [chloroplast] => Coenzyme A [chloroplast] + [GL0301] TG(16:0_16:1(7Z)_18:3(9Z,12Z,15Z)) [plastoglobuli]
   Genes: ATN13_3G35910

299. phytyl ester synthase, EC 2.3.1.-
   [FA0705] CoA 16:2(7Z,10Z) [(7Z,10Z)-Hexadecadienoyl-CoA] [chloroplastMembrane] + [GL0201] DG(16:0/18:3(9Z,12Z,15Z)), eukaryotic [chloroplastMembrane] + 0.459512 prot_G00093 [chloroplast] => Coenzyme A [chloroplast] + [GL0301] TG(16:0_16:2(7Z,10Z)_18:3(9Z,12Z,15Z)) [plastoglobuli]
   Genes: ATN13_1G51210

300. phytyl ester synthase, EC 2.3.1.-
   [FA0705] CoA 16:2(7Z,10Z) [(7Z,10Z)-Hexadecadienoyl-CoA] [chloroplastMembrane] + [GL0201] DG(16:0/18:3(9Z,12Z,15Z)), eukaryotic [chloroplastMembrane] + 0.462156 prot_G00913 [chloroplast] => Coenzyme A [chloroplast] + [GL0301] TG(16:0_16:2(7Z,10Z)_18:3(9Z,12Z,15Z)) [plastoglobuli]
   Genes: ATN13_3G35910

301. phytyl ester synthase, EC 2.3.1.-
   [FA0705] CoA 16:3(7Z,10Z,13Z) [(7Z,10Z,13Z)-Hexadecatrienoyl-CoA] [chloroplastMembrane] + [GL0201] DG(16:0/18:3(9Z,12Z,15Z)), eukaryotic [chloroplastMembrane] + 0.459512 prot_G00093 [chloroplast] => Coenzyme A [chloroplast] + [GL0301] TG(16:0_16:3(7Z,10Z,13Z)_18:3(9Z,12Z,15Z)) [plastoglobuli]
   Genes: ATN13_1G51210

302. phytyl ester synthase, EC 2.3.1.-
   [FA0705] CoA 16:3(7Z,10Z,13Z) [(7Z,10Z,13Z)-Hexadecatrienoyl-CoA] [chloroplastMembrane] + [GL0201] DG(16:0/18:3(9Z,12Z,15Z)), eukaryotic [chloroplastMembrane] + 0.462156 prot_G00913 [chloroplast] => Coenzyme A [chloroplast] + [GL0301] TG(16:0_16:3(7Z,10Z,13Z)_18:3(9Z,12Z,15Z)) [plastoglobuli]
   Genes: ATN13_3G35910

303. phytyl ester synthase, EC 2.3.1.-
   [FA0706] 18:0-acp [Stearoyl-(acyl-carrier-protein)] [chloroplast] + [GL0201] DG(16:0/18:3(9Z,12Z,15Z)), eukaryotic [chloroplastMembrane] + 0.459512 prot_G00093 [chloroplast] => holo-[acyl-carrier-protein] [chloroplast] + [GL0301] TG(16:0/18:3(9Z,12Z,15Z)/18:0) [plastoglobuli]
   Genes: ATN13_1G51210

304. phytyl ester synthase, EC 2.3.1.-
   [FA0706] 18:0-acp [Stearoyl-(acyl-carrier-protein)] [chloroplast] + [GL0201] DG(16:0/18:3(9Z,12Z,15Z)), eukaryotic [chloroplastMembrane] + 0.462156 prot_G00913 [chloroplast] => holo-[acyl-carrier-protein] [chloroplast] + [GL0301] TG(16:0/18:3(9Z,12Z,15Z)/18:0) [plastoglobuli]
   Genes: ATN13_3G35910

305. phytyl ester synthase, EC 2.3.1.-
   [FA0706] 16:0-acp [Hexadecanoyl-[acyl-carrier-protein]] [chloroplast] + [GL0201] DG(16:0/18:3(9Z,12Z,15Z)), eukaryotic [chloroplastMembrane] + 0.459512 prot_G00093 [chloroplast] => holo-[acyl-carrier-protein] [chloroplast] + [GL0301] TG(16:0_16:0_18:3(9Z,12Z,15Z)) [plastoglobuli]
   Genes: ATN13_1G51210

306. phytyl ester synthase, EC 2.3.1.-
   [FA0706] 16:0-acp [Hexadecanoyl-[acyl-carrier-protein]] [chloroplast] + [GL0201] DG(16:0/18:3(9Z,12Z,15Z)), eukaryotic [chloroplastMembrane] + 0.462156 prot_G00913 [chloroplast] => holo-[acyl-carrier-protein] [chloroplast] + [GL0301] TG(16:0_16:0_18:3(9Z,12Z,15Z)) [plastoglobuli]
   Genes: ATN13_3G35910